Pathway: Amino sugar and nucleotide sugar metabolism - Rhodococcus sp. 2G
KEGG pathway rhzg00520
Organism: Rhodococcus sp. 2G (Prokaryotes > Bacteria > Actinomycetota > Rhodococcus)
Genes are placed on KEGG's reference pathway by orthology. The organism may not use every step.
Only part of this genome's gene assignments is listed here.
Class: Metabolism > Glycan biosynthesis and metabolism

UDP-Glc biosynthesis, Glc => UDP-Glc (module M00549, complete in this genome):
1. alpha-D-Glucose => alpha-D-Glucose 6-phosphate. ATP + alpha-D-Glucose <=> ADP + alpha-D-Glucose 6-phosphate (R01786, EC 2.7.1.2). Catalysed by glucokinase: BO226_16675. Alternatively: Polyphosphate + alpha-D-Glucose <=> Polyphosphate + alpha-D-Glucose 6-phosphate (R02189, EC 2.7.1.63). Catalysed by polyphosphate glucokinase: BO226_06360.
2. alpha-D-Glucose 6-phosphate <=> D-Glucose 1-phosphate. D-Glucose 1-phosphate <=> alpha-D-Glucose 6-phosphate (R00959, EC 5.4.2.2). Catalysed by phosphoglucomutase: BO226_12275.
3. D-Glucose 1-phosphate <=> UDP-glucose. UTP + D-Glucose 1-phosphate <=> Diphosphate + UDP-glucose (R00289, EC 2.7.7.9). Catalysed by UTP--glucose-1-phosphate uridylyltransferase: BO226_01495.

Further reactions:
* D-Mannose 6-phosphate <=> D-Mannose 1-phosphate (R01818, EC 5.4.2.8). Catalysed by phosphomannomutase: BO226_13015.
* alpha-D-Galactose => alpha-D-Galactose 1-phosphate. ATP + alpha-D-Galactose <=> ADP + alpha-D-Galactose 1-phosphate (R01092, EC 2.7.1.6). Catalysed by galactokinase: BO226_15550.

Modules complete in this genome:
* UDP-Glc biosynthesis, Glc => UDP-Glc (M00549)
* UDP-Gal biosynthesis, Gal => UDP-Gal (M00554)
* GDP-Man biosynthesis, Fru-6P => GDP-Man (M01000)
